iMT1026 (desmondlun/MOST): Polyphosphate Metabolism
Organism: an organism or community that the file does not name
3 reactions.

reaction | equation | compartment | EC | gene rule | PMID
ATP:oligophosphate phosphotransferase | 5 Phosphate + 5 ATP <-> oligophosphate (5-P) + 5 ADP | vacuole | - | - | -
Endopolyhosphatase | 20 oligophosphate (5-P) <-> polyphosphate (100-P) + 20 H2O | vacuole | - | - | -
Exopolyphosphatase | oligophosphate (5-P) + 4 H2O -> 5 Phosphate | vacuole | - | - | -